One subsystem of 1262770.0 (lanl/friendlyNets), a genome-scale metabolic model of Clostridium sp. CAG:1024: 3 reactions and 4 genes.
The model file names no subsystems; reactions are grouped by the subsystem or pathway that their identifiers have in BiGG, VMH, KEGG or MetaCyc, so a group may be only a fragment of its pathway.

1. Sedoheptulose 1,7-bisphosphate D-glyceraldehyde-3-phosphate-lyase, EC 4.1.2.-, 4.1.2.13
   Sedoheptulose 1,7-bisphosphate ⇌ D-Erythrose4-phosphate + Glycerone-phosphate  (cytosol)
   Genes: CCX42896.1

2. D-Fructose 6-phosphate:D-glyceraldehyde-3-phosphate glycolaldehyde transferase, EC 2.2.1.1
   D-fructose-6-phosphate + Glyceraldehyde3-phosphate ⇌ D-Xylulose5-phosphate + D-Erythrose4-phosphate  (cytosol)
   Genes: CCX42561.1 or CCX42560.1 or CCX41832.1

3. Sedoheptulose 1,7-bisphosphate 1-phosphohydrolase, EC 3.1.3.11, 3.1.3.37
   H2O + Sedoheptulose 1,7-bisphosphate → Phosphate + Sedoheptulose7-phosphate  (cytosol)

Subsystem: Carbon fixation in photosynthetic organisms